Cardiolipin Biosynthesis CL(15:0/22:0/i-24:0/i-24:0) (SMP0662803)

Organism: Rattus norvegicus
Category: Metabolite Pathway / Metabolic
Propagated by homology from SMP0222289

Summary:
Cardiolipin (CL) is an important component of the inner mitochondrial membrane where it constitutes about 20% of the total lipid composition. It is essential for the optimal function of numerous enzymes that are involved in mitochondrial energy metabolism (Wikipedia). Cardiolipin biosynthesis occurs mainly in the mitochondria, but there also exists an alternative synthesis route for CDP-diacylglycerol that takes place in the endoplasmic reticulum. This second route may supplement this pathway. All membrane-localized enzymes are coloured dark green in the image. First, dihydroxyacetone phosphate (or glycerone phosphate) from glycolysis is used by the cytosolic enzyme glycerol-3-phosphate dehydrogenase [NAD(+)] to synthesize sn-glycerol 3-phosphate. Second, the mitochondrial outer membrane enzyme glycerol-3-phosphate acyltransferase esterifies an acyl-group to the sn-1 position of sn-glycerol 3-phosphate to form 1-acyl-sn-glycerol 3-phosphate (lysophosphatidic acid or LPA). Third, the enzyme 1-acyl-sn-glycerol-3-phosphate acyltransferase converts LPA into phosphatidic acid (PA or 1,2-diacyl-sn-glycerol 3-phosphate) by esterifying an acyl-group to the sn-2 position of the glycerol backbone. PA is then transferred to the inner mitochondrial membrane to continue cardiolipin synthesis. Fourth, magnesium-dependent phosphatidate cytidylyltransferase catalyzes the conversion of PA into CDP-diacylglycerol. Fifth, CDP-diacylglycerol--glycerol-3-phosphate 3-phosphatidyltransferase synthesizes phosphatidylglycerophosphate (PGP). Sixth, phosphatidylglycerophosphatase and protein-tyrosine phosphatase dephosphorylates PGP to form phosphatidylglycerol (PG). Last, cardiolipin synthase catalyzes the synthesis of cardiolipin by transferring a phosphatidyl group from a second CDP-diacylglycerol to PG. It requires a divalent metal cation cofactor.

References:
PMID 15057822, PMID 22673903, PMID 15489334, PMID 15632090